L-arginine biosynthesis III (via N-acetyl-L-citrulline) in an organism or community that the file does not name
Subsystem of Generated by homology with MetaCyc database (JunGeng/Microbiota-D3), a genome-scale metabolic model of an organism or community that the file does not name. It holds 4 reactions and 6 genes.

1. arginosuccinate synthetase;argininosuccinate synthase, EC 6.3.4.5
   ATP + L-aspartate + L-citrulline -> AMP + L-arginino-succinate + diphosphate + H+  (system)
   Genes: WP_022037946.1
   Rhea 10932; KEGG R01954

2. argininosuccinate lyase;argininosuccinase, EC 4.3.2.1
   L-arginino-succinate <-> L-arginine + fumarate  (system)
   Genes: WP_024854387.1
   Rhea 24023; KEGG R01086

3. acetylornithine aminotransferase;acetylornithine transaminase;N-acetylornithine aminotransferase, EC 2.6.1.11
   2-oxoglutarate + N-acetyl-L-ornithine <-> N-acetyl-L-glutamate 5-semialdehyde + L-glutamate  (system)
   Genes: WP_024852607.1
   Rhea 18052; KEGG R02283

4. carbamoyl phosphate synthase;carbamoyl-phosphate synthetase;carbamoyl phosphate synthetase;glutamine-dependent carbamoyl-phosphate synthase;carbamoyl-phosphate synthase (glutamine-hydrolysing), EC 6.3.5.5
   2 ATP + L-glutamine + hydrogencarbonate + H2O -> 2 ADP + carbamoyl phosphate + L-glutamate + 2 H+ + phosphate  (system)
   Genes: WP_004844592.1 or WP_024852418.1 or WP_024852804.1
   Rhea 18634; KEGG R00575

Genes: WP_022037946.1, WP_024854387.1, WP_024852607.1, WP_004844592.1, WP_024852418.1, WP_024852804.1